One subsystem of iPfu, Genome-scale metabolic model of Pyrococcus furiosus Strain DSM 3638 (zhanglab/GEM-iPfu), a genome-scale metabolic model of an organism or community that the file does not name: 23 reactions and 19 genes.

1. diphosphate phosphohydrolase, EC 3.6.1.1
   H2O + Diphosphate <-> 2 Phosphate  (cytosol)
   Genes: PF0257

2. UTP:alpha-D-glucose-1-phosphate uridylyltransferase, EC 2.7.7.9, 2.7.7.64
   UTP + D-Glucose 1-phosphate (G1P) <-> Diphosphate + UDPglucose  (cytosol)
   Genes: PF1356

3. UDP-glucose:NAD+ 6-oxidoreductase, EC 1.1.1.22
   H2O + 2 NAD + UDPglucose <-> 2 NADH + 2 Proton (H+) + UDP-D-glucuronate  (cytosol)
   Genes: PF1355

4. Aldehyde ferredoxin oxidoreductase (AOR), EC 1.2.7.5
   2 Proton (H+) + 2 Reduced ferredoxin (2[4Fe-4S]) (Fdred) + Isovalerate <-> H2O + 2 Oxidized ferredoxin (2[4Fe-4S]) (Fdox) + Isovaleraldehyde  (cytosol)
   Genes: PF0346
   Evidence: PMID 25368184
   Note: "pathway proposed for the synthesis of Isoamyl Alcohol (IAA), an experimentally detected product in the AdhF strain"

5. Aldehyde ferredoxin oxidoreductase (AOR), EC 1.2.7.5
   Acetate + 2 Proton (H+) + 2 Reduced ferredoxin (2[4Fe-4S]) (Fdred) <-> H2O + Acetaldehyde + 2 Oxidized ferredoxin (2[4Fe-4S]) (Fdox)  (cytosol)
   Genes: PF0346
   Evidence: PMID 25368184
   Note: "It is proved that native AOR (PF0346) of Pfu can reducing acetate to acetaldehyde, as shown in the reference (PMID 25368184)."

6. Ethanol:NADP+ oxidoreductase, EC 1.1.1.2, 1.1.1.71
   NADPH + Proton (H+) + Acetaldehyde -> NADP + Ethanol  (cytosol)
   Genes: PF1960 or PF0074 or PF0608
   Evidence: PMID 11358525, 16391048, 19115036
   Note: "Used this reaction instead of R00754 based on close homology of PF0608(AdhC) to ADH in Thermococcus strain ES1. Experimental data in ES1 suggest the ADH uses NADP(H) as electron carrier. The thesis document in https://getd.libs.uga.edu/pdfs/keller_matthew_w_201605_phd.pdf suggest AdhC as the dominant ethanol forming ADH in Pfu based on gene expression (compared to AdhB, PF0075). The AdhA (PF0074) is a short-chain NADP-dependent ADH. PF0074 is experimentally shown to carry a weak activity on methanol and ethanol, pmid:11358525. The AdhD (PF1960) is an NAD(P) dependent hydrogenase with very wea

7. Aldehyde ferredoxin oxidoreductase (AOR), EC 1.2.7.5
   H2O + 2 Oxidized ferredoxin (2[4Fe-4S]) (Fdox) + D-Glyceraldehyde <-> 2 Proton (H+) + 2 Reduced ferredoxin (2[4Fe-4S]) (Fdred) + (R)-Glycerate (GlycR)  (cytosol)
   Genes: PF0346
   Evidence: PMID 1907273, 8444863, 7878465, 11265456

8. alcohol dehydrogenase (Isoamyl Alcohol), EC 1.1.1.2, 1.1.1.71
   NADH + Proton (H+) + Isovaleraldehyde -> NAD + Isoamyl alcohol  (cytosol)
   Genes: PF1960 or PF0074 or PF0608
   Evidence: PMID 19115036, 11358525, 16391048
   Note: "pathway proposed for the synthesis of Isoamyl Alcohol (IAA), an experimentally detected product in the AdhF strain"

9. alcohol dehydrogenase (Isoamyl Alcohol), EC 1.1.1.2, 1.1.1.71
   NADPH + Proton (H+) + Isovaleraldehyde -> NADP + Isoamyl alcohol  (cytosol)
   Genes: PF1960 or PF0074 or PF0608
   Evidence: PMID 19115036, 11358525, 16391048
   Note: "pathway proposed for the synthesis of Isoamyl Alcohol (IAA), an experimentally detected product in the AdhF strain"

10. Glycerol:NAD+ oxidoreductase, EC 1.1.1.21, 1.1.1.72
   NAD + Glycerol <-> NADH + Proton (H+) + D-Glyceraldehyde  (cytosol)
   Genes: PF0608

11. Propan-2-ol:NADP+ oxidoreductase, EC 1.1.1.80
   NADPH + Proton (H+) + Acetone -> NADP + 2-Propanol  (cytosol)
   Genes: PF0608

12. propan-2-ol:NAD+ oxidoreductase, EC 1.1.1.-
   NADH + Proton (H+) + Acetone -> NAD + 2-Propanol  (cytosol)
   Genes: PF0608

13. UDP-glucose 4-epimerase, EC 5.1.3.2
   UDPglucose <-> UDP galactose  (cytosol)
   Genes: PF1788 or PF0402

14. Acetyl phosphate phosphohydrolase, EC 3.6.1.7
   H2O + Acetyl phosphate -> Phosphate + Acetate  (cytosol)
   Genes: PF0283

15. UDP-N-acetyl-D-glucosamine 4-epimerase, EC 5.1.3.2, 5.1.3.7
   UDP-N-acetyl-D-glucosamine <-> UDP-N-acetyl-D-galactosamine  (cytosol)
   Genes: PF1788 or PF0402

16. ADP-ribose pyrophosphatase (ADPR-PPase), EC 3.6.1.13
   H2O + ADP-ribose <-> AMP + alpha-D-Ribose 5-phosphate (R5P)  (cytosol)
   Genes: PF1590

17. 1D-myo-inositol 3-phosphate phosphohydrolase, EC 3.1.3.25
   H2O + 1D-myo-Inositol 3-phosphate (L-myo-Inositol 1-phosphate) <-> Phosphate + myo-Inositol  (cytosol)
   Genes: PF2014

18. 2-Phosphoglycolate phosphohydrolase, EC 3.1.3.18
   H2O + 2-Phosphoglycolate <-> Phosphate + Glycolate  (cytosol)
   Genes: PF1419

19. D-mannose 6-phosphate 1,6-phosphomutase, EC 5.4.2.8
   D-Mannose 6-phosphate <-> D-Mannose 1-phosphate  (cytosol)
   Genes: PF0861 or PF0588

20. L-Fuculose-1-phosphate lactaldehyde-lyase, EC 4.1.2.17
   L-Fuculose 1-phosphate <-> Dihydroxyacetone phosphate (DHAP) + L-Lactaldehyde  (cytosol)
   Genes: PF0108

21. D-ribulose 5-phosphate,D-glyceraldehyde 3-phosphate pyridoxal 5-phosphate-lyase, EC 4.3.3.6
   L-Glutamine (Gln-L) + Glyceraldehyde 3-phosphate (GAP) + D-Ribulose 5-phosphate (Ru5P) <-> 3 H2O + Phosphate + Pyridoxal 5'-phosphate (PLP) + L-Glutamic acid (Glu-L)  (cytosol)
   Genes: PF1529 and PF1528

22. CTP:riboflavin 5-phosphotransferase, EC 2.7.1.161
   CTP + Riboflavin -> FMN + CDP  (cytosol)
   Genes: PF0988

23. alpha-D-glucose 1,6-phosphomutase, EC 5.4.2.2, 5.4.2.5
   D-Glucose 1-phosphate (G1P) <-> D-Glucose 6-phosphate (G6P)  (cytosol)
   Genes: PF0588

Subsystem: "Central Metabolism"